SRR9220803.asm1 (Gibbons-Lab/2021_microbiome_course_data): Glycolysis / Gluconeogenesis
Organism: an organism or community that the file does not name
25 reactions and 27 genes.
The model file names no subsystems; reactions are grouped by the subsystem or pathway that their identifiers have in BiGG, VMH, KEGG or MetaCyc, so a group may be only a fragment of its pathway.

reaction | equation | compartment | EC | gene rule | PMID
Alcohol dehydrogenase (ethanol, NADP) | Ethanol + NADP+ <-> Acetaldehyde + H+ + NADPH | cytosol | 1.1.1.1, 1.1.1.184, 1.1.1.2, 1.1.1.21, 1.1.1.71 | k141_15_153 or k141_15_486 or k141_5_108 | -
Enolase | D-Glycerate 2-phosphate <-> H2O + Phosphoenolpyruvate | cytosol | 4.2.1.11 | k141_15_340 | -
Pyruvate kinase | ADP + H+ + Phosphoenolpyruvate -> ATP + Pyruvate | cytosol | 2.7.1.40 | k141_15_306 | -
L-lactate dehydrogenase | L-Lactate + NAD+ <-> H+ + NADH + Pyruvate | cytosol | 1.1.1.27 | k141_0_62 or k141_14_95 | -
Pyruvate dehydrogenase | CoA + NAD+ + Pyruvate -> Acetyl-CoA + CO2 + NADH | cytosol | 1.2.1.51, 1.2.4.1, 1.8.1.4, 2.3.1.12 | k141_12_57 | -
Phosphoenolpyruvate synthase | ATP + H2O + Pyruvate -> AMP + 2 H+ + Phosphoenolpyruvate + Phosphate | cytosol | 2.7.9.2 | k141_27_8 | -
Fructose-bisphosphate aldolase | D-Fructose 1,6-bisphosphate <-> Dihydroxyacetone phosphate + Glyceraldehyde 3-phosphate | cytosol | 4.1.2.13 | k141_0_20 | -
Triose-phosphate isomerase | Dihydroxyacetone phosphate <-> Glyceraldehyde 3-phosphate | cytosol | 5.3.1.1 | k141_15_132 or k141_15_133 | -
Glyceraldehyde-3-phosphate dehydrogenase | Glyceraldehyde 3-phosphate + NAD+ + Phosphate <-> 3-Phospho-D-glyceroyl phosphate + H+ + NADH | cytosol | 1.2.1.12, 1.2.1.59 | k141_14_57 | -
Glyceraldehyde-3-phosphate dehydrogenase (NAD(P)+) (phosphorylating) | 3-Phospho-D-glyceroyl phosphate + H+ + NADPH -> Glyceraldehyde 3-phosphate + NADP+ + Phosphate | cytosol | 1.2.1.13, 1.2.1.59 | k141_14_57 | -
Phosphoglycerate kinase | 3-Phospho-D-glycerate + ATP <-> 3-Phospho-D-glyceroyl phosphate + ADP | cytosol | 2.7.2.3 | k141_15_133 | -
Fructose-bisphosphatase | D-Fructose 1,6-bisphosphate + H2O -> D-Fructose 6-phosphate + Phosphate | cytosol | 3.1.3.11 | k141_12_106 | -
Glucose 6 phosphate isomerase | Beta D glucose 6 phosphate <-> D-Fructose 6-phosphate | cytosol | 5.3.1.9 | k141_27_71 | -
Glucose-6-phosphate isomerase | D-Glucose 6-phosphate <-> D-Fructose 6-phosphate | cytosol | 5.3.1.9 | k141_27_71 | -
Glucose-6-phosphateisomerase,glycosome | Alpha-D-glucose 6 phosphate <-> D-Fructose 6-phosphate | cytosol | - | k141_27_71 | -
Glucose-1-phosphatase | D-Glucose 1-phosphate + H2O -> D-Glucose + Phosphate | cytosol | 3.1.3.10 | k141_12_106 or k141_12_24 or k141_15_188 | -
GalMr_2 | Alpha D-glucose <-> D-Glucose | cytosol | - | - | -
Hexokinase (D-glucose:ATP) | ATP + D-Glucose -> ADP + D-Glucose 6-phosphate + H+ | cytosol | 2.7.1.1, 2.7.1.2 | k141_12_70 or k141_14_73 or k141_23_36 or k141_24_38 | -
Glucose-6-phosphate phosphatase | D-Glucose 6-phosphate + H2O -> D-Glucose + Phosphate | cytosol | 3.1.3.58, 3.1.3.9 | k141_12_24 or k141_12_70 | -
Glucose-1-phosphatase | D-Glucose 1-phosphate + H2O -> D-Glucose + Phosphate | periplasm | 3.1.3.10 | k141_24_21 | -
Glycine-cleavage complex | Dihydrolipolprotein H2S2X + NAD+ -> H+ + Lipoylprotein S2X + NADH | cytosol | 1.8.1.4 | k141_12_57 or k141_5_46 | -
Glucose-1-phosphate adenylyltransferase | ATP + D-Glucose 1-phosphate + H+ -> ADPglucose + Diphosphate | cytosol | 2.7.7.27 | k141_15_252 | -
Phosphoglycerate mutase | D-Glycerate 2-phosphate <-> 3-Phospho-D-glycerate | cytosol | 5.4.2.1, 5.4.2.11, 5.4.2.12 | k141_27_222 | -
1,4-alpha-glucan branching enzyme (glycogen -> bglycogen) | Glycogen C6H10O5 -> Branching glycogen | cytosol | 2.4.1.18 | k141_15_317 | -
Glycogen debranching enzyme (bglycogen -> glycogen) | Branching glycogen -> Glycogen C6H10O5 | cytosol | 2.4.1.18 | k141_15_289 | -

Genes: k141_15_153, k141_15_486, k141_5_108, k141_15_340, k141_0_20, k141_12_106, k141_12_24, k141_15_188, k141_24_21, k141_27_71, k141_12_70, k141_14_57, k141_12_57, k141_5_46, k141_15_317, k141_15_289, k141_15_252, k141_14_73, k141_23_36, k141_24_38, k141_0_62, k141_14_95, k141_15_133, k141_27_222, k141_27_8, k141_15_306, k141_15_132